Histidine metabolism in Mycolicibacterium fortuitum
Subsystem of Mycobacterium_fortuitum_subsp_fortuitum_DSM_46621 (opencobra/cobratoolbox), a genome-scale metabolic model of Mycolicibacterium fortuitum. It holds 15 reactions and 37 genes.

- ATP + 5-Phospho-alpha-D-ribose 1-diphosphate => Diphosphate + 1-(5-Phosphoribosyl)-ATP in the cytosol. ATP phosphoribosyltransferase (EC 2.4.2.17), encoded by 1214102.3.peg.376 or 1214102.3.peg.4963.
- H2O + 1-(5-Phosphoribosyl)-ATP => H+ + Diphosphate + 1-(5-Phosphoribosyl)-AMP in the cytosol. phosphoribosyl-ATP pyrophosphatase (EC 3.6.1.31), encoded by g.25575.CDS.4310 and g.25575.CDS.161.
- H2O + 1-(5-Phosphoribosyl)-AMP => 1-(5-Phosphoribosyl)-5-[(5-phosphoribosylamino)methylideneamino]imidazole-4-carboxamide in the cytosol. phosphoribosyl-AMP cyclohydrolase (EC 3.5.4.19), encoded by g.25575.CDS.4310 and g.25575.CDS.161.
- 1-(5-Phosphoribosyl)-5-[(5-phosphoribosylamino)methylideneamino]imidazole-4-carboxamide <=> 5-[(5-phospho-1-deoxyribulos-1-ylamino)methylideneamino]-1-(5-phosphoribosyl)imidazole-4-carboxamide in the cytosol. 1-(5-phosphoribosyl)-5-[(5-phosphoribosylamino)methylideneamino)imidazole-4-carboxamide isomerase (EC 5.3.1.16), encoded by g.25575.CDS.4021.
- L-glutamine + 5-[(5-phospho-1-deoxyribulos-1-ylamino)methylideneamino]-1-(5-phosphoribosyl)imidazole-4-carboxamide => H+ + L-glutamate(1-) + 5-Amino-1-(5-Phospho-D-ribosyl)imidazole-4-carboxamide + D-erythro-1-(Imidazol-4-yl)glycerol 3-phosphate in the cytosol. Imidazole-glycerol-3-phosphate synthase (EC 2.4.2.-, 4.1.3.-, 4.3.2.), encoded by 1214102.3.peg.4962.
- D-erythro-1-(Imidazol-4-yl)glycerol 3-phosphate => H2O + 3-(Imidazol-4-yl)-2-oxopropyl phosphate in the cytosol. imidazoleglycerol-phosphate dehydratase (EC 4.2.1.19), encoded by 1214102.3.peg.4961.
- 2-Oxoglutarate + L-Histidinol phosphate <=> L-glutamate(1-) + 3-(Imidazol-4-yl)-2-oxopropyl phosphate in the cytosol. Histidinol-phosphate aminotransferase (EC 2.6.1.9), encoded by 1214102.3.peg.4960.
- H+ + H2O + N-Formimidoyl-L-glutamate => L-glutamate(1-) + Formamide in the cytosol. formimidoylglutamase (EC 3.5.3.8), encoded by g.25575.CDS.4255.
- H2O + L-Histidinol phosphate => phosphate + L-Histidinol in the cytosol. histidinol-phosphatase (EC 3.1.3.15), encoded by 1214102.3.peg.4964 or 1214102.3.peg.5840.
- H2O + 2 NAD+ + L-Histidinol => 2 NADH + 3 H+ + L-histidine in the cytosol. histidinol dehydrogenase (EC 1.1.1.23), encoded by 1214102.3.peg.377 or 1214102.3.peg.4959.
- H+ + L-histidine => CO2 + histamium in the cytosol. histidine decarboxylase (EC 4.1.1.22, 4.1.1.28), encoded by g.25575.CDS.1205 or g.25575.CDS.1220.
- NAD+ + L-Histidinol <=> NADH + H+ + L-Histidinal in the cytosol. L-histidinol:NAD+ oxidoreductase, encoded by g.25575.CDS.4667 or g.25575.CDS.4667.
- H2O + NAD+ + L-Histidinal => NADH + 2 H+ + L-histidine in the cytosol. L-histidinal:NAD+ oxidoreductase, encoded by g.25575.CDS.4667 or g.25575.CDS.4667.
- H2O + NAD+ + imidazole-4-acetaldehyde => NADH + 2 H+ + imidazol-4-ylacetate in the cytosol. Imidazole acetaldeyde dehydrogenase (EC 1.2.1.3), encoded by g.25575.CDS.5177 or g.25575.CDS.5724 or g.25575.CDS.4234 or g.25575.CDS.1200 or g.25575.CDS.764 or g.25575.CDS.3027 or g.25575.CDS.3122 or g.25575.CDS.338 or g.25575.CDS.1102 or g.25575.CDS.1581 or g.25575.CDS.3968 or g.25575.CDS.481 or g.25575.CDS.471 or g.25575.CDS.1653 or g.25575.CDS.5464 or g.25575.CDS.483 or g.25575.CDS.5244 or g.25575.CDS.2874 or g.25575.CDS.472.
- H2O + Indole-3-acetamide => Ammonium + indole-3-acetate in the cytosol. iad[c] amidohydrolase, encoded by g.25575.CDS.4074 or g.25575.CDS.2394.